Murein Recycling in an organism or community that the file does not name
Subsystem of M13_S155.asm1 (Gibbons-Lab/2023_cdiff_venturelli), a genome-scale metabolic model of an organism or community that the file does not name. It holds 12 reactions and 5 genes.
The model file names no subsystems; reactions are grouped by the subsystem or pathway that their identifiers have in BiGG, VMH, KEGG or MetaCyc, so a group may be only a fragment of its pathway.

1. D-alanine-D-alanine dipeptidase, EC 3.4.13.22
   D-Alanyl-D-alanine + H2O => 2 D-Alanine  (cytosol)
   Genes: M13_S155_k141_7_214

2. Murein L,D-endopeptidase (murein5px3p) (periplasm)
   H2O + Two disacharide linked murein units, pentapeptide corsslinked tripeptide (A2pm->A2pm) (middle of chain) => Two linked disacharide pentapeptide and tripeptide murein units (uncrosslinked, middle of chain)  (periplasm)

3. Murein lytic transglycosylase (murein4p4p) (periplasm)
   Two linked disacharide tetrapeptide murein units (uncrosslinked, middle of chain) => 2 N-Acetyl-D-glucosamine(anhydrous)N-Acetylmuramyl-tetrapeptide  (periplasm)
   Genes: M13_S155_k141_13_203

4. GlcNAc-anhMurNAc tetrapeptide transport in via proton symport (periplasm)
   N-Acetyl-D-glucosamine(anhydrous)N-Acetylmuramyl-tetrapeptide [periplasm] + H+ [periplasm] => N-Acetyl-D-glucosamine(anhydrous)N-Acetylmuramyl-tetrapeptide [cytosol] + H+ [cytosol]

5. N-Acetyl-D-glucosamine(anhydrous)N-Acetylmuramyl-tetrapeptide L,D-carboxypeptidase
   N-Acetyl-D-glucosamine(anhydrous)N-Acetylmuramyl-tetrapeptide + H2O => D-Alanine + N-Acetyl-D-glucosamine(anhydrous)N-Acetylmuramyl-tripeptide  (cytosol)
   Genes: M13_S155_k141_105_104

6. N-Acetyl-D-glucosamine(anhydrous)N-Acetylmuramyl-tripeptide amidase
   N-Acetyl-D-glucosamine(anhydrous)N-Acetylmuramyl-tripeptide + H2O => L-alanine-D-glutamate-meso-2,6-diaminoheptanedioate + N-Acetyl-D-glucosamine(anhydrous)N-Acetylmuramic acid  (cytosol)

7. UDP-N-acetylmuramate:L-alanyl-gamma-D-glutamyl-meso-diaminopimelate ligase
   L-alanine-D-glutamate-meso-2,6-diaminoheptanedioate + ATP + UDP-N-acetylmuramate => ADP + H+ + Phosphate + UDP-N-acetylmuramoyl-L-alanyl-D-gamma-glutamyl-meso-2,6-diaminopimelate  (cytosol)

8. N-Acetyl-D-glucosamine(anhydrous)N-Acetylmuramyl beta -1,4-N-acetylglucosaminidase
   N-Acetyl-D-glucosamine(anhydrous)N-Acetylmuramic acid + H2O => N-Acetyl-D-glucosamine + 1,6-anhydrous-N-Acetylmuramate  (cytosol)

9. N-acetylglucosamine kinase, EC 2.7.1.59
   N-Acetyl-D-glucosamine + ATP => N-Acetyl-D-glucosamine 6-phosphate + ADP + H+  (cytosol)
   Genes: M13_S155_k141_119_34

10. 1,6-anhydrous-N-Acetylmuramate kinase
   1,6-anhydrous-N-Acetylmuramate + ATP + H2O => N-acetylmuramate 6-phosphate + ADP + H+  (cytosol)
   Genes: M13_S155_k141_43_67

11. Murein lytic transglycosylase (murein4p3p) (periplasm)
   Two linked disacharide tetrapeptide and tripeptide murein units (uncrosslinked, middle of chain) => N-Acetyl-D-glucosamine(anhydrous)N-Acetylmuramyl-tripeptide + N-Acetyl-D-glucosamine(anhydrous)N-Acetylmuramyl-tetrapeptide  (periplasm)
   Genes: M13_S155_k141_13_203

12. GlcNAc-anhMurNAc tripeptide transport in via proton symport (periplasm)
   N-Acetyl-D-glucosamine(anhydrous)N-Acetylmuramyl-tripeptide [periplasm] + H+ [periplasm] => N-Acetyl-D-glucosamine(anhydrous)N-Acetylmuramyl-tripeptide [cytosol] + H+ [cytosol]

Genes: M13_S155_k141_119_34, M13_S155_k141_105_104, M13_S155_k141_7_214, M13_S155_k141_43_67, M13_S155_k141_13_203